Lactobacillus selangorensis strain DSM 13344 (Tjmoutinho/Lactobacillus): Pentose and glucuronate interconversions
Organism: Lactobacillus selangorensis
7 reactions and 13 genes.
The model file names no subsystems; reactions are grouped by the subsystem or pathway that their identifiers have in BiGG, VMH, KEGG or MetaCyc, so a group may be only a fragment of its pathway.

reaction | equation | compartment | EC | gene rule | PMID
rxn01044_c: D-xylose aldose-ketose-isomerase | Xylose ⇌ D-Lyxulose | cytosol | 5.3.1.5 | 81857_._4_._peg_._578 | -
rxn00213_c: UTP:alpha-D-glucose-1-phosphate uridylyltransferase | UTP + Glucose-1-phosphate ⇌ PPi + UDP-glucose | cytosol | 2.7.7.9 | 81857_._4_._peg_._1168 | -
rxn01390_c: ATP:L-xylulose 1-phosphotransferase | ATP + L-Lyxulose ⇌ ADP + H+ + L-Xylulose 1-phosphate | cytosol | 2.7.1.5 | 81857_._4_._peg_._2019 | -
rxn01308_c: L-xylulose 1-phosphate glycolaldehyde-lyase (glycerone-phosphate-forming) | L-Xylulose 1-phosphate ⇌ Glycerone-phosphate + Glycolaldehyde | cytosol | 4.1.2.19 | 81857_._4_._peg_._1088 or 81857_._4_._peg_._661 | -
rxn02321_c: L-ribulose-5-phosphate 3-epimerase | L-ribulose-5-phosphate ⇌ L-Xylulose 5-phosphate | cytosol | 5.-.-.-, 5.1.3.1, 5.1.3.22 | 81857_._4_._peg_._2028 or 81857_._4_._peg_._781 | -
rxn01291_c: L-Arabitol:NADP+ 1-oxidoreductase | NADP + L-Lyxitol ⇌ NADPH + H+ + L-Arabinose | cytosol | 1.1.1.21 | 81857_._4_._peg_._1204 or 81857_._4_._peg_._1661 or 81857_._4_._peg_._2104 or 81857_._4_._peg_._613 | -
rxn01292_c: L-Arabinose aldose-ketose-isomerase | L-Arabinose ⇌ L-Ribulose | cytosol | 5.3.1.4 | 81857_._4_._peg_._1139 or 81857_._4_._peg_._1736 | -

Genes: 81857_._4_._peg_._1139, 81857_._4_._peg_._1736, 81857_._4_._peg_._578, 81857_._4_._peg_._1168, 81857_._4_._peg_._2019, 81857_._4_._peg_._2028, 81857_._4_._peg_._781, 81857_._4_._peg_._1204, 81857_._4_._peg_._1661, 81857_._4_._peg_._2104, 81857_._4_._peg_._613, 81857_._4_._peg_._1088, 81857_._4_._peg_._661